Reactions with no subsystem in Aliivibrio salmonicida (part 1 of 3)
Subsystem of Aliivibrio_salmonicida_A_NWS_MAG_00012_testmultiplegenomes (TheMEMOLab/SalmonMicrobialGenomeAtlas_SMGA), a genome-scale metabolic model of Aliivibrio salmonicida. It holds 269 reactions and 195 genes.

1. ferrocytochrome c hydrogen peroxide oxidoreductase, EC 1.11.1.5
   2 H+ + Hydrogen peroxide + 2 Ferrocytochrome c-553 <=> 2 H2O + 2 Ferricytochrome c-553  (cytosol)
   Genes: Aliivibrio_salmonicida_A_NWS_MAG_00012__testmultiplegenomes.RAST.CDS.519 or Aliivibrio_salmonicida_A_NWS_MAG_00012__testmultiplegenomes.RAST.CDS.5 or Aliivibrio_salmonicida_A_NWS_MAG_00012__testmultiplegenomes.RAST.CDS.494

2. D Mannitol 1 phosphate NAD plus 5 oxidoreductase, EC 1.1.1.17
   NAD+ + D-Mannitol 1-phosphate <=> H+ + NADH + D-Fructose 6-phosphate  (cytosol)
   Genes: Aliivibrio_salmonicida_A_NWS_MAG_00012__testmultiplegenomes.RAST.CDS.2789

3. D glucose 6 phosphate aldose ketose isomerase, EC 5.3.1.9
   D-Glucose 6-phosphate <=> D-Fructose 6-phosphate  (cytosol)
   Genes: Aliivibrio_salmonicida_A_NWS_MAG_00012__testmultiplegenomes.RAST.CDS.2968

4. D mannose 6 phosphate aldose ketose isomerase, EC 5.3.1.8
   D-Mannose 6-phosphate <=> D-Fructose 6-phosphate  (cytosol)
   Genes: Aliivibrio_salmonicida_A_NWS_MAG_00012__testmultiplegenomes.RAST.CDS.711

5. Cystathionine L homocysteine lyase deaminating, EC 4.4.1.8
   H2O + L-Cystathionine => Ammonium + Pyruvate + L-Homocysteine  (cytosol)
   Genes: Aliivibrio_salmonicida_A_NWS_MAG_00012__testmultiplegenomes.RAST.CDS.2721

6. CTP pyruvate 2 O phosphotransferase, EC 2.7.1.40
   Pyruvate + CTP => H+ + Phosphoenolpyruvate + CDP  (cytosol)
   Genes: Aliivibrio_salmonicida_A_NWS_MAG_00012__testmultiplegenomes.RAST.CDS.98

7. ribonucleoside diphosphate reductase CDP glutaredoxin
   CDP + grxr <=> H2O + DCDP + grxo  (cytosol)
   Genes: Aliivibrio_salmonicida_A_NWS_MAG_00012__testmultiplegenomes.RAST.CDS.1749 or Aliivibrio_salmonicida_A_NWS_MAG_00012__testmultiplegenomes.RAST.CDS.1106

8. phosphoadenylyl sulfate reductase glutaredoxin, EC 1.8.4.8
   3'-Phosphoadenylyl sulfate + grxr <=> H+ + Adenosine 3',5'-bisphosphate + Sulfite + grxo  (cytosol)
   Genes: Aliivibrio_salmonicida_A_NWS_MAG_00012__testmultiplegenomes.RAST.CDS.1106 or Aliivibrio_salmonicida_A_NWS_MAG_00012__testmultiplegenomes.RAST.CDS.1749

9. ribonucleoside diphosphate reductase ADP glutaredoxin
   ADP + grxr <=> H2O + DADP + grxo  (cytosol)
   Genes: Aliivibrio_salmonicida_A_NWS_MAG_00012__testmultiplegenomes.RAST.CDS.1106 or Aliivibrio_salmonicida_A_NWS_MAG_00012__testmultiplegenomes.RAST.CDS.1749

10. Guanylate kinase
   H+ + GMP + DATP <=> GDP + DADP  (cytosol)
   Genes: Aliivibrio_salmonicida_A_NWS_MAG_00012__testmultiplegenomes.RAST.CDS.1823

11. ribonucleoside diphosphate reductase UDP glutaredoxin
   UDP + grxr <=> H2O + DUDP + grxo  (cytosol)
   Genes: Aliivibrio_salmonicida_A_NWS_MAG_00012__testmultiplegenomes.RAST.CDS.1106 or Aliivibrio_salmonicida_A_NWS_MAG_00012__testmultiplegenomes.RAST.CDS.1749

12. Adenosine 3 5 bisphosphate 3 phosphohydrolase, EC 3.1.3.7
   H2O + Adenosine 3',5'-bisphosphate => Phosphate + AMP  (cytosol)
   Genes: Aliivibrio_salmonicida_A_NWS_MAG_00012__testmultiplegenomes.RAST.CDS.2802

13. UTP pyruvate 2 O phosphotransferase, EC 2.7.1.40
   Pyruvate + UTP => H+ + UDP + Phosphoenolpyruvate  (cytosol)
   Genes: Aliivibrio_salmonicida_A_NWS_MAG_00012__testmultiplegenomes.RAST.CDS.98

14. 3 Phospho D glyceroyl phosphate phosphohydrolase, EC 3.6.1.7
   H2O + 3-Phospho-D-glyceroyl phosphate => H+ + Phosphate + 3-Phospho-D-glycerate  (cytosol)
   Genes: Aliivibrio_salmonicida_A_NWS_MAG_00012__testmultiplegenomes.RAST.CDS.979

15. Dihydrolipoamide NAD plus oxidoreductase, EC 1.8.1.4
   NAD+ + Dihydrolipoamide <=> H+ + NADH + Lipoamide  (cytosol)
   Genes: Aliivibrio_salmonicida_A_NWS_MAG_00012__testmultiplegenomes.RAST.CDS.1828 or Aliivibrio_salmonicida_A_NWS_MAG_00012__testmultiplegenomes.RAST.CDS.1324

16. 3 Hydroxy 2 methylpropanoate NAD plus oxidoreductase, EC 1.1.1.31
   NAD+ + 3-Hydroxy-2-methylpropanoate <=> H+ + NADH + 2-Methyl-3-oxopropanoate  (cytosol)
   Genes: Aliivibrio_salmonicida_A_NWS_MAG_00012__testmultiplegenomes.RAST.CDS.22 or Aliivibrio_salmonicida_A_NWS_MAG_00012__testmultiplegenomes.RAST.CDS.577

17. O Succinylbenzoyl CoA 1 4 dihydroxy 2 naphthoate lyase, EC 4.1.3.36
   O-Succinylbenzoyl-CoA => CoA + 1,4-Dihydroxy-2-naphthoate  (cytosol)
   Genes: Aliivibrio_salmonicida_A_NWS_MAG_00012__testmultiplegenomes.RAST.CDS.220

18. S 2 Aceto 2 hydroxybutanoate pyruvate lyase carboxylating, EC 2.2.1.6
   Hydroxy ethyl Thiamin diphosphate + 2-Oxobutanoate <=> Thiamine diphosphate + (S)-2-Aceto-2-hydroxybutanoate  (cytosol)
   Genes: (Aliivibrio_salmonicida_A_NWS_MAG_00012__testmultiplegenomes.RAST.CDS.2557 or Aliivibrio_salmonicida_A_NWS_MAG_00012__testmultiplegenomes.RAST.CDS.93) and (Aliivibrio_salmonicida_A_NWS_MAG_00012__testmultiplegenomes.RAST.CDS.2556 or Aliivibrio_salmonicida_A_NWS_MAG_00012__testmultiplegenomes.RAST.CDS.94)

19. GramNegativeBiomass auto biomass
   40.1102 ATP + 35.5403 H2O + 0.00280616 Thiamine diphosphate + 0.00280616 Riboflavin + 0.00280616 NAD+ + 0.00280616 Fe2+ + 0.00280616 Iron (Fe3+) + 0.00280616 NADP+ + 0.219088 L-Glutamate + 0.219088 L-Glutamine + 0.00280616 Reduced glutathione + 0.00280616 CoA + 0.0908319 UTP + 0.00280616 FMN + 0.00280616 FAD + 0.00280616 Pyridoxal 5'-phosphate + 0.127801 L-Methionine + 0.00280616 S-Adenosyl-L-methionine + 0.179456 L-Serine + 0.427934 L-Alanine + 0.00280616 Protoheme + 0.135407 GTP + 0.200831 L-Aspartate + 0.50987 Glycine + 0.00280616 UDP-N-acetyl-D-glucosamine + 0.285438 L-Lysine + 0.200831 L-Asparagine + 0.0841036 CTP + 0.00280616 Sulfate + 0.246697 L-Arginine + 0.00280616 Putrescine + 0.154519 L-Phenylalanine + 0.120677 L-Tyrosine + 0.211073 L-Threonine + 0.0761465 L-Cysteine + 0.00280616 5,6,7,8-Tetrahydrofolate + 0.00280616 10-Formyltetrahydrofolate + 0.00280616 5-Methyltetrahydrofolate + 0.0195474 DATP + 0.0792636 L-Histidine + 0.352233 L-Valine + 0.184355 L-Proline + 0.00280616 Adenosylcobalamin + 0.0124975 DGTP + 0.0195474 DTTP + 0.0124975 DCTP + 0.00280616 Siroheme + 0.0250106 Undecaprenyl diphosphate + 0.00280616 Zinc + 0.00280616 Spermidine + 0.00280616 Potassium + 0.375389 L-Leucine + 0.241799 L-Isoleucine + 0.00280616 ACP + 0.00280616 Calcium + 0.00280616 Copper + 0.00280616 Magnesium + 0.00280616 Manganese + 0.0472019 L-Tryptophan + 0.00280616 Biotin + 0.00280616 Chloride + 0.00280616 Co2+ + 0.00280616 Menaquinone 8 + 0.00280616 Ubiquinone-8 + 0.00280616 2-Demethylmenaquinone 8 + 0.0250106 Core oligosaccharide lipid A + 0.0311453 Phosphatidylglycerol (dioctadecanoyl, n-C18:0) + 0.0311453 Phosphatidylethanolamine (dioctadecanoyl, n-C18:0) + 0.0250106 PGP + 0.0311453 Cardiolipin (tetraoctadecanoyl, n-C18:0) + proteinsynth + dnarep + rnatrans => 40 H+ + 40 ADP + 39.9972 Phosphate + Biomass: total + 0.484608 Diphosphate + 0.00280616 5,6-Dimethylbenzimidazole + 0.00280616 Cobinamide + 0.00280616 Apoprotein + 0.0250106 PGPm1  (cytosol)

20. Peptidoglycan subunit synthesis
   Undecaprenyl-diphospho-N-acetylmuramoyl-(N-acetylglucosamine)-L-ala-D-glu-meso-2,6-diaminopimeloyl-D-ala-D-ala + PGPm1 <=> Undecaprenyl diphosphate + PGP  (cytosol)
   Genes: Aliivibrio_salmonicida_A_NWS_MAG_00012__testmultiplegenomes.RAST.CDS.61 or Aliivibrio_salmonicida_A_NWS_MAG_00012__testmultiplegenomes.RAST.CDS.1309

21. O16 antigen polymerase periplasm
   (O16 antigen)x2 undecaprenyl diphosphate + O16 antigen undecaprenyl diphosphate <=> Undecaprenyl diphosphate + (O16 antigen)x3 undecaprenyl diphosphate  (cytosol)
   Genes: Aliivibrio_salmonicida_A_NWS_MAG_00012__testmultiplegenomes.RAST.CDS.391

22. ATP L selenomethione S adenosyltransferase, EC 2.5.1.6
   ATP + H2O + Selenomethionine => H+ + Phosphate + Diphosphate + Se-Adenosylselenomethionine  (cytosol)
   Genes: Aliivibrio_salmonicida_A_NWS_MAG_00012__testmultiplegenomes.RAST.CDS.1191

23. dTDP 6 deoxy L mannose NADP plus 4 oxidoreductase, EC 1.1.1.133
   NADP+ + gdprmn <=> H+ + NADPH + gdpormn  (cytosol)
   Genes: Aliivibrio_salmonicida_A_NWS_MAG_00012__testmultiplegenomes.RAST.CDS.386

24. Undecaprenyl diphospho N acetylmuramoyl N acetylglucosamine, EC 6.3.1.2
   ATP + Ammonium + Undecaprenyl-diphospho-N-acetylmuramoyl-(N-acetylglucosamine)-L-alanyl-D-glutamyl-L-lysyl-D-alanyl-D-alanine => H+ + ADP + Phosphate + Undecaprenyl-diphospho-N-acetylmuramoyl-(N-acetylglucosamine)-L-alanyl-D-glutaminyl-L-lysyl-D-alanyl-D-alanine  (cytosol)
   Genes: Aliivibrio_salmonicida_A_NWS_MAG_00012__testmultiplegenomes.RAST.CDS.1711

25. Undecaprenyl diphospho N acetylmuramoyl N acetylglucosamine, EC 6.3.1.2
   ATP + Ammonium + Undecaprenyl-diphospho-N-acetylmuramoyl-(N-acetylglucosamine)-L-ala-D-glu-meso-2,6-diaminopimeloyl-D-ala-D-ala => H+ + ADP + Phosphate + Undecaprenyl-diphospho-N-acetylmuramoyl-(N-acetylglucosamine)-L-alanyl-D-glutaminyl-meso-2,6-diaminopimeloyl-D-alanyl-D-alanine  (cytosol)
   Genes: Aliivibrio_salmonicida_A_NWS_MAG_00012__testmultiplegenomes.RAST.CDS.1711

26. nitric oxide NADPH2 oxygen oxidoreductase, EC 1.14.12.17
   NADH + 2 O2 + 2 Nitric oxide => H+ + NAD+ + 2 Nitrate  (cytosol)
   Genes: Aliivibrio_salmonicida_A_NWS_MAG_00012__testmultiplegenomes.RAST.CDS.2692

27. nitric oxide NADPH2 oxygen oxidoreductase, EC 1.14.12.17
   NADPH + 2 O2 + 2 Nitric oxide => H+ + NADP+ + 2 Nitrate  (cytosol)
   Genes: Aliivibrio_salmonicida_A_NWS_MAG_00012__testmultiplegenomes.RAST.CDS.2692

28. R06063
   H2O + 5-Hydroxyisourate => H+ + CO2 + alltn_R  (cytosol)
   Genes: unknown gene

29. R06064
   H2O + 5-Hydroxyisourate => H+ + CO2 + Allantoin  (cytosol)
   Genes: unknown gene

30. FACOAL140ISO, EC 6.2.1.3
   ATP + CoA + Fatty acid (Iso-C14:0) => Diphosphate + AMP + itdcoa  (cytosol)
   Genes: Aliivibrio_salmonicida_A_NWS_MAG_00012__testmultiplegenomes.RAST.CDS.2021 or Aliivibrio_salmonicida_A_NWS_MAG_00012__testmultiplegenomes.RAST.CDS.100 or Aliivibrio_salmonicida_A_NWS_MAG_00012__testmultiplegenomes.RAST.CDS.92 or Aliivibrio_salmonicida_A_NWS_MAG_00012__testmultiplegenomes.RAST.CDS.2584

31. isotetradecanoyl glycerol 3 phosphate O acyltransferase, EC 2.3.1.15
   Glycerol 3-phosphate + itdcoa => CoA + 1itdecg3p  (cytosol)
   Genes: Aliivibrio_salmonicida_A_NWS_MAG_00012__testmultiplegenomes.RAST.CDS.451

32. FACOAL150anteiso, EC 6.2.1.3
   ATP + CoA + Fatty acid (Anteiso-C15:0) => Diphosphate + AMP + aipdcoa  (cytosol)
   Genes: Aliivibrio_salmonicida_A_NWS_MAG_00012__testmultiplegenomes.RAST.CDS.100 or Aliivibrio_salmonicida_A_NWS_MAG_00012__testmultiplegenomes.RAST.CDS.2021 or Aliivibrio_salmonicida_A_NWS_MAG_00012__testmultiplegenomes.RAST.CDS.92 or Aliivibrio_salmonicida_A_NWS_MAG_00012__testmultiplegenomes.RAST.CDS.2584

33. anteisopentadecanoyl glycerol 3 phosphate O acyltransferase, EC 2.3.1.15
   Glycerol 3-phosphate + aipdcoa => CoA + 1aipdecg3p  (cytosol)
   Genes: Aliivibrio_salmonicida_A_NWS_MAG_00012__testmultiplegenomes.RAST.CDS.451

34. FACOAL150ISO, EC 6.2.1.3
   ATP + CoA + Fatty acid (Iso-C15:0) => Diphosphate + AMP + ipdcoa  (cytosol)
   Genes: Aliivibrio_salmonicida_A_NWS_MAG_00012__testmultiplegenomes.RAST.CDS.2584 or Aliivibrio_salmonicida_A_NWS_MAG_00012__testmultiplegenomes.RAST.CDS.92 or Aliivibrio_salmonicida_A_NWS_MAG_00012__testmultiplegenomes.RAST.CDS.2021 or Aliivibrio_salmonicida_A_NWS_MAG_00012__testmultiplegenomes.RAST.CDS.100

35. isopentadecanoyl glycerol 3 phosphate O acyltransferase, EC 2.3.1.15
   Glycerol 3-phosphate + ipdcoa => CoA + 1ipdecg3p  (cytosol)
   Genes: Aliivibrio_salmonicida_A_NWS_MAG_00012__testmultiplegenomes.RAST.CDS.451

36. FACOAL160ISO, EC 6.2.1.3
   ATP + CoA + Fatty acid (iso-C16:0) => Diphosphate + AMP + ihdcoa  (cytosol)
   Genes: Aliivibrio_salmonicida_A_NWS_MAG_00012__testmultiplegenomes.RAST.CDS.92 or Aliivibrio_salmonicida_A_NWS_MAG_00012__testmultiplegenomes.RAST.CDS.2584 or Aliivibrio_salmonicida_A_NWS_MAG_00012__testmultiplegenomes.RAST.CDS.100 or Aliivibrio_salmonicida_A_NWS_MAG_00012__testmultiplegenomes.RAST.CDS.2021

37. isohexadecanoyl glycerol 3 phosphate O acyltransferase, EC 2.3.1.15
   Glycerol 3-phosphate + ihdcoa => CoA + 1ihdecg3p  (cytosol)
   Genes: Aliivibrio_salmonicida_A_NWS_MAG_00012__testmultiplegenomes.RAST.CDS.451

38. FACOAL170anteiso, EC 6.2.1.3
   ATP + CoA + Fatty acid (Anteiso-C17:0) => Diphosphate + AMP + aihpdcoa  (cytosol)
   Genes: Aliivibrio_salmonicida_A_NWS_MAG_00012__testmultiplegenomes.RAST.CDS.2584 or Aliivibrio_salmonicida_A_NWS_MAG_00012__testmultiplegenomes.RAST.CDS.92 or Aliivibrio_salmonicida_A_NWS_MAG_00012__testmultiplegenomes.RAST.CDS.2021 or Aliivibrio_salmonicida_A_NWS_MAG_00012__testmultiplegenomes.RAST.CDS.100

39. anteisoheptadecanoyl glycerol 3 phosphate O acyltransferase, EC 2.3.1.15
   Glycerol 3-phosphate + aihpdcoa => CoA + 1aihpdecg3p  (cytosol)
   Genes: Aliivibrio_salmonicida_A_NWS_MAG_00012__testmultiplegenomes.RAST.CDS.451

40. FACOAL170ISO, EC 6.2.1.3
   ATP + CoA + Fatty acid (Iso-C17:0) => Diphosphate + AMP + ihpdcoa  (cytosol)
   Genes: Aliivibrio_salmonicida_A_NWS_MAG_00012__testmultiplegenomes.RAST.CDS.2584 or Aliivibrio_salmonicida_A_NWS_MAG_00012__testmultiplegenomes.RAST.CDS.92 or Aliivibrio_salmonicida_A_NWS_MAG_00012__testmultiplegenomes.RAST.CDS.2021 or Aliivibrio_salmonicida_A_NWS_MAG_00012__testmultiplegenomes.RAST.CDS.100

41. isoheptadecanoyl glycerol 3 phosphate O acyltransferase, EC 2.3.1.15
   Glycerol 3-phosphate + ihpdcoa => CoA + 1ihpdecg3p  (cytosol)
   Genes: Aliivibrio_salmonicida_A_NWS_MAG_00012__testmultiplegenomes.RAST.CDS.451

42. 4 methyl 3 hydroxy hexanoyl ACP hydro lyase, EC 4.2.1.0
   4-methyl-3-hydroxy-hexanoyl-ACP <=> H2O + 4mthex2eACP  (cytosol)
   Genes: Aliivibrio_salmonicida_A_NWS_MAG_00012__testmultiplegenomes.RAST.CDS.314

43. 10 methyl 3 hydroxy dodecanoyl ACP hydro lyase, EC 4.2.1.0
   10m3hddcaACP <=> H2O + 10mtddec2eACP  (cytosol)
   Genes: Aliivibrio_salmonicida_A_NWS_MAG_00012__testmultiplegenomes.RAST.CDS.314

44. 14 methyl 3 hydroxy hexa decanoyl ACP hydro lyase, EC 4.2.1.0
   14m3hpalmACP <=> H2O + 14mtpalm2eACP  (cytosol)
   Genes: Aliivibrio_salmonicida_A_NWS_MAG_00012__testmultiplegenomes.RAST.CDS.314

45. 5 methyl 3 hydroxy hexanoyl ACP hydro lyase, EC 4.2.1.0
   5m3hhexACP <=> H2O + 5mthex2eACP  (cytosol)
   Genes: Aliivibrio_salmonicida_A_NWS_MAG_00012__testmultiplegenomes.RAST.CDS.314

46. 7 methyl 3 hydroxy octanoyl ACP hydro lyase, EC 4.2.1.0
   7m3hocACP <=> H2O + 7mtoct2eACP  (cytosol)
   Genes: Aliivibrio_salmonicida_A_NWS_MAG_00012__testmultiplegenomes.RAST.CDS.314

47. 11 methyl 3 hydroxy dodecanoyl ACP hydro lyase, EC 4.2.1.0
   11m3hddcaACP <=> H2O + 11mtddec2eACP  (cytosol)
   Genes: Aliivibrio_salmonicida_A_NWS_MAG_00012__testmultiplegenomes.RAST.CDS.314

48. 15 methyl 3 hydroxy hexa decanoyl ACP hydro lyase, EC 4.2.1.0
   15m3hpalmACP <=> H2O + 15mtpalm2eACP  (cytosol)
   Genes: Aliivibrio_salmonicida_A_NWS_MAG_00012__testmultiplegenomes.RAST.CDS.314

49. Acyl carrier protein acetyltransferase
   CoA + Myristoyl-ACP (n-C14:0ACP) <=> Tetradecanoyl-CoA (n-C14:0CoA) + ACP  (cytosol)
   Genes: Aliivibrio_salmonicida_A_NWS_MAG_00012__testmultiplegenomes.RAST.CDS.610

50. stearyl ACP acyl carrier protein transferase, EC 2.3.1.3
   H+ + CoA + Octadecanoyl-ACP (n-C18:0ACP) <=> ACP + Stearoyl-CoA (n-C18:0CoA)  (cytosol)
   Genes: Aliivibrio_salmonicida_A_NWS_MAG_00012__testmultiplegenomes.RAST.CDS.610

51. acyl acyl carrier protein synthetase n C14 1, EC 6.2.1.20
   ATP + ACP + Tetradecenoate (n-C14:1) => 2 H+ + Diphosphate + AMP + Cis-tetradec-7-enoyl-[acyl-carrier protein] (n-C14:1)  (cytosol)
   Genes: Aliivibrio_salmonicida_A_NWS_MAG_00012__testmultiplegenomes.RAST.CDS.2003 or Aliivibrio_salmonicida_A_NWS_MAG_00012__testmultiplegenomes.RAST.CDS.2004 or Aliivibrio_salmonicida_A_NWS_MAG_00012__testmultiplegenomes.RAST.CDS.608

52. glycerol 3 phosphate acyltransferase C14 1, EC 2.3.1.15
   2 H+ + Glycerol 3-phosphate + Cis-tetradec-7-enoyl-[acyl-carrier protein] (n-C14:1) => ACP + 1-tetradec-7-enoyl-sn-glycerol 3-phosphate  (cytosol)
   Genes: Aliivibrio_salmonicida_A_NWS_MAG_00012__testmultiplegenomes.RAST.CDS.451 or (Aliivibrio_salmonicida_A_NWS_MAG_00012__testmultiplegenomes.RAST.CDS.2003 or Aliivibrio_salmonicida_A_NWS_MAG_00012__testmultiplegenomes.RAST.CDS.608 or Aliivibrio_salmonicida_A_NWS_MAG_00012__testmultiplegenomes.RAST.CDS.2004)

53. Lysophospholipase L1 2 acylglycerophosphotidate n C14 1 periplasm, EC 3.1.1.5
   H2O + 1-tetradec-7-enoyl-sn-glycerol 3-phosphate => 2 H+ + Glycerol 3-phosphate + Tetradecenoate (n-C14:1)  (cytosol)
   Genes: (Aliivibrio_salmonicida_A_NWS_MAG_00012__testmultiplegenomes.RAST.CDS.1985 or Aliivibrio_salmonicida_A_NWS_MAG_00012__testmultiplegenomes.RAST.CDS.1497) or (Aliivibrio_salmonicida_A_NWS_MAG_00012__testmultiplegenomes.RAST.CDS.2821 or Aliivibrio_salmonicida_A_NWS_MAG_00012__testmultiplegenomes.RAST.CDS.2364)

54. glycerol 3 phosphate acyltransferase C12 0, EC 2.3.1.15
   Glycerol 3-phosphate + Dodecanoyl-ACP (n-C12:0ACP) => ACP + 1-dodecanoyl-sn-glycerol 3-phosphate  (cytosol)
   Genes: Aliivibrio_salmonicida_A_NWS_MAG_00012__testmultiplegenomes.RAST.CDS.451 or (Aliivibrio_salmonicida_A_NWS_MAG_00012__testmultiplegenomes.RAST.CDS.2003 or Aliivibrio_salmonicida_A_NWS_MAG_00012__testmultiplegenomes.RAST.CDS.2004 or Aliivibrio_salmonicida_A_NWS_MAG_00012__testmultiplegenomes.RAST.CDS.608)

55. Lysophospholipase L1 2 acylglycerophosphotidate n C12 0 periplasm, EC 3.1.1.5
   H2O + 1-dodecanoyl-sn-glycerol 3-phosphate <=> H+ + Glycerol 3-phosphate + Dodecanoate (n-C12:0)  (cytosol)
   Genes: (Aliivibrio_salmonicida_A_NWS_MAG_00012__testmultiplegenomes.RAST.CDS.1985 or Aliivibrio_salmonicida_A_NWS_MAG_00012__testmultiplegenomes.RAST.CDS.1497) or (Aliivibrio_salmonicida_A_NWS_MAG_00012__testmultiplegenomes.RAST.CDS.2364 or Aliivibrio_salmonicida_A_NWS_MAG_00012__testmultiplegenomes.RAST.CDS.2821)

56. laurate acyl carrier protein ligase, EC 6.2.1.20
   ATP + ACP + Dodecanoate (n-C12:0) => H+ + Diphosphate + AMP + Dodecanoyl-ACP (n-C12:0ACP)  (cytosol)
   Genes: Aliivibrio_salmonicida_A_NWS_MAG_00012__testmultiplegenomes.RAST.CDS.608 or Aliivibrio_salmonicida_A_NWS_MAG_00012__testmultiplegenomes.RAST.CDS.2004 or Aliivibrio_salmonicida_A_NWS_MAG_00012__testmultiplegenomes.RAST.CDS.2003

57. Lysophospholipase L1 2 acylglycerophosphoethanolamine n C12 0 periplasm, EC 3.1.1.5
   H2O + 1-Acyl-sn-glycero-3-phosphoethanolamine (n-C12:0) <=> H+ + Dodecanoate (n-C12:0) + Sn-Glycero-3-phosphoethanolamine  (cytosol)
   Genes: (Aliivibrio_salmonicida_A_NWS_MAG_00012__testmultiplegenomes.RAST.CDS.1497 or Aliivibrio_salmonicida_A_NWS_MAG_00012__testmultiplegenomes.RAST.CDS.1985) or (Aliivibrio_salmonicida_A_NWS_MAG_00012__testmultiplegenomes.RAST.CDS.2821 or Aliivibrio_salmonicida_A_NWS_MAG_00012__testmultiplegenomes.RAST.CDS.2364)

58. Lysophospholipase L1 2 acylglycerophosphoglycerol n C12 0 periplasm, EC 3.1.1.5
   H2O + 1-Acyl-sn-glycero-3-phosphoglycerol (n-C12:0) <=> H+ + Dodecanoate (n-C12:0) + Glycerophosphoglycerol  (cytosol)
   Genes: (Aliivibrio_salmonicida_A_NWS_MAG_00012__testmultiplegenomes.RAST.CDS.1985 or Aliivibrio_salmonicida_A_NWS_MAG_00012__testmultiplegenomes.RAST.CDS.1497) or (Aliivibrio_salmonicida_A_NWS_MAG_00012__testmultiplegenomes.RAST.CDS.2821 or Aliivibrio_salmonicida_A_NWS_MAG_00012__testmultiplegenomes.RAST.CDS.2364)

59. Lysophospholipase L2 2 acylglycerophosphotidate n C12 0, EC 3.1.1.5
   H2O + 2-dodecanoyl-sn-glycerol 3-phosphate <=> 2 H+ + Glycerol 3-phosphate + Dodecanoate (n-C12:0)  (cytosol)
   Genes: (Aliivibrio_salmonicida_A_NWS_MAG_00012__testmultiplegenomes.RAST.CDS.1497 or Aliivibrio_salmonicida_A_NWS_MAG_00012__testmultiplegenomes.RAST.CDS.1985) or (Aliivibrio_salmonicida_A_NWS_MAG_00012__testmultiplegenomes.RAST.CDS.2364 or Aliivibrio_salmonicida_A_NWS_MAG_00012__testmultiplegenomes.RAST.CDS.2821)

60. Lysophospholipase L2 2 acylglycerophosphoethanolamine n C12 0, EC 3.1.1.5
   H2O + 2-Acyl-sn-glycero-3-phosphoethanolamine (n-C12:0) <=> H+ + Dodecanoate (n-C12:0) + Sn-Glycero-3-phosphoethanolamine  (cytosol)
   Genes: (Aliivibrio_salmonicida_A_NWS_MAG_00012__testmultiplegenomes.RAST.CDS.1497 or Aliivibrio_salmonicida_A_NWS_MAG_00012__testmultiplegenomes.RAST.CDS.1985) or (Aliivibrio_salmonicida_A_NWS_MAG_00012__testmultiplegenomes.RAST.CDS.2364 or Aliivibrio_salmonicida_A_NWS_MAG_00012__testmultiplegenomes.RAST.CDS.2821)

61. Lysophospholipase L2 2 acylglycerophosphoglycerol n C12 0, EC 3.1.1.5
   H2O + 2-Acyl-sn-glycero-3-phosphoglycerol (n-C12:0) <=> H+ + Dodecanoate (n-C12:0) + Glycerophosphoglycerol  (cytosol)
   Genes: (Aliivibrio_salmonicida_A_NWS_MAG_00012__testmultiplegenomes.RAST.CDS.1497 or Aliivibrio_salmonicida_A_NWS_MAG_00012__testmultiplegenomes.RAST.CDS.1985) or (Aliivibrio_salmonicida_A_NWS_MAG_00012__testmultiplegenomes.RAST.CDS.2364 or Aliivibrio_salmonicida_A_NWS_MAG_00012__testmultiplegenomes.RAST.CDS.2821)

62. Lysophospholipase L1 2 acylglycerophosphoglycerol n C14 0 periplasm, EC 3.1.1.5
   H2O + 1-Acyl-sn-glycero-3-phosphoglycerol (n-C14:0) <=> H+ + Tetradecanoate (n-C14:0) + Glycerophosphoglycerol  (cytosol)
   Genes: (Aliivibrio_salmonicida_A_NWS_MAG_00012__testmultiplegenomes.RAST.CDS.1497 or Aliivibrio_salmonicida_A_NWS_MAG_00012__testmultiplegenomes.RAST.CDS.1985) or (Aliivibrio_salmonicida_A_NWS_MAG_00012__testmultiplegenomes.RAST.CDS.2364 or Aliivibrio_salmonicida_A_NWS_MAG_00012__testmultiplegenomes.RAST.CDS.2821)

63. Lysophospholipase L1 2 acylglycerophosphoglycerol n C14 1 periplasm, EC 3.1.1.5
   H2O + 1-Acyl-sn-glycero-3-phosphoglycerol (n-C14:1) <=> H+ + Tetradecenoate (n-C14:1) + Glycerophosphoglycerol  (cytosol)
   Genes: (Aliivibrio_salmonicida_A_NWS_MAG_00012__testmultiplegenomes.RAST.CDS.1497 or Aliivibrio_salmonicida_A_NWS_MAG_00012__testmultiplegenomes.RAST.CDS.1985) or (Aliivibrio_salmonicida_A_NWS_MAG_00012__testmultiplegenomes.RAST.CDS.2821 or Aliivibrio_salmonicida_A_NWS_MAG_00012__testmultiplegenomes.RAST.CDS.2364)

64. Lysophospholipase L1 2 acylglycerophosphoglycerol n C16 0 periplasm, EC 3.1.1.5
   H2O + 1-Acyl-sn-glycero-3-phosphoglycerol (n-C16:0) <=> H+ + Hexadecanoate (n-C16:0) + Glycerophosphoglycerol  (cytosol)
   Genes: (Aliivibrio_salmonicida_A_NWS_MAG_00012__testmultiplegenomes.RAST.CDS.1985 or Aliivibrio_salmonicida_A_NWS_MAG_00012__testmultiplegenomes.RAST.CDS.1497) or (Aliivibrio_salmonicida_A_NWS_MAG_00012__testmultiplegenomes.RAST.CDS.2821 or Aliivibrio_salmonicida_A_NWS_MAG_00012__testmultiplegenomes.RAST.CDS.2364)

65. Lysophospholipase L1 2 acylglycerophosphoglycerol n C16 1 periplasm, EC 3.1.1.5
   H2O + 1-Acyl-sn-glycero-3-phosphoglycerol (n-C16:1) <=> H+ + Hexadecenoate (n-C16:1) + Glycerophosphoglycerol  (cytosol)
   Genes: (Aliivibrio_salmonicida_A_NWS_MAG_00012__testmultiplegenomes.RAST.CDS.1497 or Aliivibrio_salmonicida_A_NWS_MAG_00012__testmultiplegenomes.RAST.CDS.1985) or (Aliivibrio_salmonicida_A_NWS_MAG_00012__testmultiplegenomes.RAST.CDS.2821 or Aliivibrio_salmonicida_A_NWS_MAG_00012__testmultiplegenomes.RAST.CDS.2364)

66. Lysophospholipase L1 2 acylglycerophosphoglycerol n C18 0 periplasm, EC 3.1.1.5
   H2O + 1-Acyl-sn-glycero-3-phosphoglycerol (n-C18:0) <=> H+ + Octadecanoate (n-C18:0) + Glycerophosphoglycerol  (cytosol)
   Genes: (Aliivibrio_salmonicida_A_NWS_MAG_00012__testmultiplegenomes.RAST.CDS.1497 or Aliivibrio_salmonicida_A_NWS_MAG_00012__testmultiplegenomes.RAST.CDS.1985) or (Aliivibrio_salmonicida_A_NWS_MAG_00012__testmultiplegenomes.RAST.CDS.2821 or Aliivibrio_salmonicida_A_NWS_MAG_00012__testmultiplegenomes.RAST.CDS.2364)

67. Lysophospholipase L1 2 acylglycerophosphoglycerol n C18 1 periplasm, EC 3.1.1.5
   H2O + 1-Acyl-sn-glycero-3-phosphoglycerol (n-C18:1) <=> H+ + Octadecenoate (n-C18:1) + Glycerophosphoglycerol  (cytosol)
   Genes: (Aliivibrio_salmonicida_A_NWS_MAG_00012__testmultiplegenomes.RAST.CDS.1985 or Aliivibrio_salmonicida_A_NWS_MAG_00012__testmultiplegenomes.RAST.CDS.1497) or (Aliivibrio_salmonicida_A_NWS_MAG_00012__testmultiplegenomes.RAST.CDS.2364 or Aliivibrio_salmonicida_A_NWS_MAG_00012__testmultiplegenomes.RAST.CDS.2821)

68. Lysophospholipase L2 2 acylglycerophosphoglycerol n C14 0, EC 3.1.1.5
   H2O + 2-Acyl-sn-glycero-3-phosphoglycerol (n-C14:0) <=> H+ + Tetradecanoate (n-C14:0) + Glycerophosphoglycerol  (cytosol)
   Genes: (Aliivibrio_salmonicida_A_NWS_MAG_00012__testmultiplegenomes.RAST.CDS.1497 or Aliivibrio_salmonicida_A_NWS_MAG_00012__testmultiplegenomes.RAST.CDS.1985) or (Aliivibrio_salmonicida_A_NWS_MAG_00012__testmultiplegenomes.RAST.CDS.2821 or Aliivibrio_salmonicida_A_NWS_MAG_00012__testmultiplegenomes.RAST.CDS.2364)

69. Lysophospholipase L2 2 acylglycerophosphoglycerol n C16 0, EC 3.1.1.5
   H2O + 2-Acyl-sn-glycero-3-phosphoglycerol (n-C16:0) <=> H+ + Hexadecanoate (n-C16:0) + Glycerophosphoglycerol  (cytosol)
   Genes: (Aliivibrio_salmonicida_A_NWS_MAG_00012__testmultiplegenomes.RAST.CDS.1497 or Aliivibrio_salmonicida_A_NWS_MAG_00012__testmultiplegenomes.RAST.CDS.1985) or (Aliivibrio_salmonicida_A_NWS_MAG_00012__testmultiplegenomes.RAST.CDS.2364 or Aliivibrio_salmonicida_A_NWS_MAG_00012__testmultiplegenomes.RAST.CDS.2821)

70. Lysophospholipase L2 2 acylglycerophosphoglycerol n C16 1, EC 3.1.1.5
   H2O + 2-Acyl-sn-glycero-3-phosphoglycerol (n-C16:1) <=> H+ + Hexadecenoate (n-C16:1) + Glycerophosphoglycerol  (cytosol)
   Genes: (Aliivibrio_salmonicida_A_NWS_MAG_00012__testmultiplegenomes.RAST.CDS.1985 or Aliivibrio_salmonicida_A_NWS_MAG_00012__testmultiplegenomes.RAST.CDS.1497) or (Aliivibrio_salmonicida_A_NWS_MAG_00012__testmultiplegenomes.RAST.CDS.2364 or Aliivibrio_salmonicida_A_NWS_MAG_00012__testmultiplegenomes.RAST.CDS.2821)

71. Lysophospholipase L2 2 acylglycerophosphoglycerol n C18 0, EC 3.1.1.5
   H2O + 2-Acyl-sn-glycero-3-phosphoglycerol (n-C18:0) <=> H+ + Octadecanoate (n-C18:0) + Glycerophosphoglycerol  (cytosol)
   Genes: (Aliivibrio_salmonicida_A_NWS_MAG_00012__testmultiplegenomes.RAST.CDS.1497 or Aliivibrio_salmonicida_A_NWS_MAG_00012__testmultiplegenomes.RAST.CDS.1985) or (Aliivibrio_salmonicida_A_NWS_MAG_00012__testmultiplegenomes.RAST.CDS.2821 or Aliivibrio_salmonicida_A_NWS_MAG_00012__testmultiplegenomes.RAST.CDS.2364)

72. Lysophospholipase L2 2 acylglycerophosphoglycerol n C18 1, EC 3.1.1.5
   H2O + 2-Acyl-sn-glycero-3-phosphoglycerol (n-C18:1) <=> H+ + Octadecenoate (n-C18:1) + Glycerophosphoglycerol  (cytosol)
   Genes: (Aliivibrio_salmonicida_A_NWS_MAG_00012__testmultiplegenomes.RAST.CDS.1497 or Aliivibrio_salmonicida_A_NWS_MAG_00012__testmultiplegenomes.RAST.CDS.1985) or (Aliivibrio_salmonicida_A_NWS_MAG_00012__testmultiplegenomes.RAST.CDS.2821 or Aliivibrio_salmonicida_A_NWS_MAG_00012__testmultiplegenomes.RAST.CDS.2364)

73. Lysophospholipase L1 2 acylglycerophosphotidate n C18 1 periplasm, EC 3.1.1.5
   H2O + 1-octadec-11-enoyl-sn-glycerol 3-phosphate <=> 2 H+ + Glycerol 3-phosphate + Octadecenoate (n-C18:1)  (cytosol)
   Genes: (Aliivibrio_salmonicida_A_NWS_MAG_00012__testmultiplegenomes.RAST.CDS.1985 or Aliivibrio_salmonicida_A_NWS_MAG_00012__testmultiplegenomes.RAST.CDS.1497) or (Aliivibrio_salmonicida_A_NWS_MAG_00012__testmultiplegenomes.RAST.CDS.2821 or Aliivibrio_salmonicida_A_NWS_MAG_00012__testmultiplegenomes.RAST.CDS.2364)

74. glycerol 3 phosphate acyltransferase C14 0, EC 2.3.1.15
   Glycerol 3-phosphate + Myristoyl-ACP (n-C14:0ACP) => ACP + 1-tetradecanoyl-sn-glycerol 3-phosphate  (cytosol)
   Genes: Aliivibrio_salmonicida_A_NWS_MAG_00012__testmultiplegenomes.RAST.CDS.451

75. 1 tetradecanoyl sn glycerol 3 phosphate O acyltransferase n C14 0, EC 2.3.1.51
   H+ + Myristoyl-ACP (n-C14:0ACP) + 1-tetradecanoyl-sn-glycerol 3-phosphate => ACP + 1,2-ditetradecanoyl-sn-glycerol 3-phosphate  (cytosol)
   Genes: Aliivibrio_salmonicida_A_NWS_MAG_00012__testmultiplegenomes.RAST.CDS.47 or Aliivibrio_salmonicida_A_NWS_MAG_00012__testmultiplegenomes.RAST.CDS.223

76. acyl acyl carrier protein synthetase n C16 1, EC 6.2.1.20
   ATP + ACP + Hexadecenoate (n-C16:1) => 2 H+ + Diphosphate + AMP + Cis-hexadec-9-enoyl-[acyl-carrier protein] (n-C16:1)  (cytosol)
   Genes: Aliivibrio_salmonicida_A_NWS_MAG_00012__testmultiplegenomes.RAST.CDS.2003 or Aliivibrio_salmonicida_A_NWS_MAG_00012__testmultiplegenomes.RAST.CDS.2004 or Aliivibrio_salmonicida_A_NWS_MAG_00012__testmultiplegenomes.RAST.CDS.608

77. glycerol 3 phosphate acyltransferase C16 1, EC 2.3.1.15
   2 H+ + Glycerol 3-phosphate + Cis-hexadec-9-enoyl-[acyl-carrier protein] (n-C16:1) => ACP + 1-hexadec-9-enoyl-sn-glycerol 3-phosphate  (cytosol)
   Genes: Aliivibrio_salmonicida_A_NWS_MAG_00012__testmultiplegenomes.RAST.CDS.451

78. Lysophospholipase L1 2 acylglycerophosphotidate n C16 1 periplasm, EC 3.1.1.5
   H2O + 1-hexadec-9-enoyl-sn-glycerol 3-phosphate <=> 2 H+ + Glycerol 3-phosphate + Hexadecenoate (n-C16:1)  (cytosol)
   Genes: (Aliivibrio_salmonicida_A_NWS_MAG_00012__testmultiplegenomes.RAST.CDS.1985 or Aliivibrio_salmonicida_A_NWS_MAG_00012__testmultiplegenomes.RAST.CDS.1497) or (Aliivibrio_salmonicida_A_NWS_MAG_00012__testmultiplegenomes.RAST.CDS.2821 or Aliivibrio_salmonicida_A_NWS_MAG_00012__testmultiplegenomes.RAST.CDS.2364)

79. glycerol 3 phosphate acyltransferase C16 0, EC 2.3.1.15
   2 H+ + Glycerol 3-phosphate + Palmitoyl-ACP (n-C16:0ACP) => ACP + 1-hexadecanoyl-sn-glycerol 3-phosphate  (cytosol)
   Genes: Aliivibrio_salmonicida_A_NWS_MAG_00012__testmultiplegenomes.RAST.CDS.451 or (Aliivibrio_salmonicida_A_NWS_MAG_00012__testmultiplegenomes.RAST.CDS.2004 or Aliivibrio_salmonicida_A_NWS_MAG_00012__testmultiplegenomes.RAST.CDS.608 or Aliivibrio_salmonicida_A_NWS_MAG_00012__testmultiplegenomes.RAST.CDS.2003)

80. Lysophospholipase L1 2 acylglycerophosphotidate n C16 0 periplasm, EC 3.1.1.5
   H2O + 1-hexadecanoyl-sn-glycerol 3-phosphate <=> 2 H+ + Glycerol 3-phosphate + Hexadecanoate (n-C16:0)  (cytosol)
   Genes: (Aliivibrio_salmonicida_A_NWS_MAG_00012__testmultiplegenomes.RAST.CDS.1985 or Aliivibrio_salmonicida_A_NWS_MAG_00012__testmultiplegenomes.RAST.CDS.1497) or (Aliivibrio_salmonicida_A_NWS_MAG_00012__testmultiplegenomes.RAST.CDS.2364 or Aliivibrio_salmonicida_A_NWS_MAG_00012__testmultiplegenomes.RAST.CDS.2821)

81. glycerol 3 phosphate acyltransferase C18 0, EC 2.3.1.15
   H+ + Glycerol 3-phosphate + Octadecanoyl-ACP (n-C18:0ACP) => ACP + 1-octadecanoyl-sn-glycerol 3-phosphate  (cytosol)
   Genes: Aliivibrio_salmonicida_A_NWS_MAG_00012__testmultiplegenomes.RAST.CDS.451

82. Lysophospholipase L1 2 acylglycerophosphotidate n C18 0 periplasm, EC 3.1.1.5
   H2O + 1-octadecanoyl-sn-glycerol 3-phosphate <=> H+ + Glycerol 3-phosphate + Octadecanoate (n-C18:0)  (cytosol)
   Genes: (Aliivibrio_salmonicida_A_NWS_MAG_00012__testmultiplegenomes.RAST.CDS.1985 or Aliivibrio_salmonicida_A_NWS_MAG_00012__testmultiplegenomes.RAST.CDS.1497) or (Aliivibrio_salmonicida_A_NWS_MAG_00012__testmultiplegenomes.RAST.CDS.2821 or Aliivibrio_salmonicida_A_NWS_MAG_00012__testmultiplegenomes.RAST.CDS.2364)

83. glycerol 3 phosphate acyltransferase C18 1, EC 2.3.1.15
   2 H+ + Glycerol 3-phosphate + Cis-octadec-11-enoyl-[acyl-carrier protein] (n-C18:1) => ACP + 1-octadec-11-enoyl-sn-glycerol 3-phosphate  (cytosol)
   Genes: Aliivibrio_salmonicida_A_NWS_MAG_00012__testmultiplegenomes.RAST.CDS.451

84. 1 octadec 7 enoyl sn glycerol 3 phosphate O acyltransferase n C18 1, EC 2.3.1.51
   H+ + 1-octadec-11-enoyl-sn-glycerol 3-phosphate + Cis-octadec-11-enoyl-[acyl-carrier protein] (n-C18:1) => ACP + 1,2-dioctadec-11-enoyl-sn-glycerol 3-phosphate  (cytosol)
   Genes: Aliivibrio_salmonicida_A_NWS_MAG_00012__testmultiplegenomes.RAST.CDS.223 or Aliivibrio_salmonicida_A_NWS_MAG_00012__testmultiplegenomes.RAST.CDS.47

85. CDP diacylglycerol synthetase n C18 1, EC 2.7.7.41
   CTP + 1,2-dioctadec-11-enoyl-sn-glycerol 3-phosphate => H+ + Diphosphate + CDP-1,2-dioctadec-11-enoylglycerol  (cytosol)
   Genes: Aliivibrio_salmonicida_A_NWS_MAG_00012__testmultiplegenomes.RAST.CDS.320

86. Phosphatidylglycerol synthase n C18 1, EC 2.7.8.5
   Glycerol 3-phosphate + CDP-1,2-dioctadec-11-enoylglycerol <=> CMP + Phosphatidylglycerophosphate (dioctadec-11-enoyl, n-C18:1)  (cytosol)
   Genes: Aliivibrio_salmonicida_A_NWS_MAG_00012__testmultiplegenomes.RAST.CDS.356

87. phosphatidylglycerol phosphate phosphatase periplasm n C18 1, EC 3.1.3.27
   H2O + Phosphatidylglycerophosphate (dioctadec-11-enoyl, n-C18:1) => H+ + Phosphate + Phosphatidylglycerol (dioctadec-11-enoyl, n-C18:1)  (cytosol)
   Genes: Aliivibrio_salmonicida_A_NWS_MAG_00012__testmultiplegenomes.RAST.CDS.1538 or Aliivibrio_salmonicida_A_NWS_MAG_00012__testmultiplegenomes.RAST.CDS.1306